iCEL1314 (WalhoutLab/eFPA): Bacterial digestion
Organism: an organism or community that the file does not name
30 reactions and 17 genes.

1. EXC0050
   → Bacteria in diet  (extracellular space)
   Genes: NA

2. DGR0007
   6 ATP [cytosol] + 6 H2O [cytosol] + Bacteria in diet [extracellular space] → 6 ADP [cytosol] + 6 H+ [cytosol] + 6 Phosphate [cytosol] + 0.129212 phospholipid component of E. coli diet [extracellular space] + Soluble pool in bacterial diet [extracellular space] + 5.03713 Protein component of bacterial diet [extracellular space] + 0.027377 Peptidoglycan subunit of bacteria [extracellular space] + 0.135796 glycogen [extracellular space] + 0.008331 Lipopolysaccharide (bacteria) [extracellular space] + 0.099745 DNA component of bacterial diet [extracellular space] + 0.636031 RNA component of bacterial diet [extracellular space]
   Genes: NA

3. DGR0010
   DNA component of bacterial diet [extracellular space] → DNA component of bacterial diet [cytosol]
   Genes: NA

4. DGR0003
   H2O + DNA component of bacterial diet → H+ + 0.246507 dAMP + 0.253493 dGMP + 0.253493 dCMP + 0.246507 dTMP  (cytosol)
   Genes: ND

5. DGR0027
   glycogen [extracellular space] → glycogen [cytosol]
   Genes: NA

6. DGR0028, EC 2.4.1.1
   0.5 Phosphate + glycogen → 0.5 D-Glucose 1-phosphate + 0.5 Limited dextrin 1  (cytosol)
   Genes: T22F3.3

7. DGR0013
   Lipopolysaccharide (bacteria) → KDO(2)-lipid (A) + Outer section of lipopolysaccharide (bacteria)  (extracellular space)
   Genes: ND

8. DGR0014
   KDO(2)-lipid (A) [extracellular space] → KDO(2)-lipid (A) [cytosol]
   Genes: NA

9. DGR0016
   5 H2O + 4 Nicotinamide adenine dinucleotide - reduced + KDO(2)-lipid (A) → 4 Nicotinamide adenine dinucleotide + 2 Pyruvate + 2 alpha-D-Ribose 5-phosphate + 2 D-Glucosamine + Dodecanoate (n-C12:0) + 5 tetradecanoate (n-C14:0)  (cytosol)
   Genes: ND

10. DGR0015
   Outer section of lipopolysaccharide (bacteria) [extracellular space] → Outer section of lipopolysaccharide (bacteria) [cytosol]
   Genes: NA

11. DGR0017
   4 H+ + 10 H2O + 2 Nicotinamide adenine dinucleotide - reduced + Outer section of lipopolysaccharide (bacteria) → 9 alpha-D-Glucose + 2 Nicotinamide adenine dinucleotide + Pyruvate + 2 Ethanolamine  (cytosol)
   Genes: ND

12. DGR0011
   Peptidoglycan subunit of bacteria [extracellular space] → Peptidoglycan subunit of bacteria [cytosol]
   Genes: NA

13. DGR0012
   H+ + 8 H2O + Peptidoglycan subunit of bacteria → CO2 + L-Glutamate + 3 L-Alanine + 2 N-Acetyl-D-glucosamine + L-Lysine + D-Lactate  (cytosol)
   Genes: ND

14. DGR0005
   phospholipid component of E. coli diet → 0.179791 Phosphatidylglycerol (bacteria) + 0.750046 Phosphatidylethanolamine (bacteria) + 0.020146 Phosphatidylserine (bacteria) + 0.050017 Cardiolipin (bacteria)  (extracellular space)
   Genes: NA

15. DGR0022
   Cardiolipin (bacteria) [extracellular space] → Cardiolipin (bacteria) [cytosol]
   Genes: NA

16. DGR0023
   H2O + Cardiolipin (bacteria) → H+ + Phosphatidylglycerol (bacteria) + Phosphatidate (bacteria)  (cytosol)
   Genes: ND

17. DGR0024, EC 3.1.1.4
   3 H2O + Phosphatidate (bacteria) → 2 H+ + Phosphate + Glycerol + 2 R total from bacterial diet  (cytosol)
   Genes: ipla-1 or ipla-2 or ipla-3 or ipla-4 or ipla-5 or ipla-6 or ipla-7 or C07E3.9 or Y69A2AL.2

18. DGR0004
   R total from bacterial diet → 0.430027 Hexadecanoate (n-C16:0) + 0.056282 tetradecanoate (n-C14:0) + 0.09472 Vaccenic acid + 0.042082 Palmitoleic acid + 0.311026 cis-9,10-methylenehexadecanoic acid + 0.065863 cis-11,12-methyleneoctadecanoic acid  (cytosol)
   Genes: NA

19. DGR0021, EC 3.1.1.4
   3 H2O + Phosphatidylglycerol (bacteria) → 3 H+ + Glycerol 3-phosphate + Glycerol + 2 R total from bacterial diet  (cytosol)
   Genes: ipla-1 or ipla-2 or ipla-3 or ipla-4 or ipla-5 or ipla-6 or ipla-7 or C07E3.9 or Y69A2AL.2

20. DGR0018
   Phosphatidylethanolamine (bacteria) [extracellular space] → Phosphatidylethanolamine (bacteria) [cytosol]
   Genes: NA

21. DGR0019, EC 3.1.1.4
   2 H2O + Phosphatidylethanolamine (bacteria) → 2 H+ + sn-Glycero-3-phosphoethanolamine + 2 R total from bacterial diet  (cytosol)
   Genes: ipla-1 or ipla-2 or ipla-3 or ipla-4 or ipla-5 or ipla-6 or ipla-7 or C07E3.9 or Y69A2AL.2

22. DGR0020
   Phosphatidylglycerol (bacteria) [extracellular space] → Phosphatidylglycerol (bacteria) [cytosol]
   Genes: NA

23. DGR0025
   Phosphatidylserine (bacteria) [extracellular space] → Phosphatidylserine (bacteria) [cytosol]
   Genes: NA

24. DGR0026, EC 3.1.1.4
   3 H2O + Phosphatidylserine (bacteria) → 3 H+ + O-Phospho-L-serine + Glycerol + 2 R total from bacterial diet  (cytosol)
   Genes: ipla-1 or ipla-2 or ipla-3 or ipla-4 or ipla-5 or ipla-6 or ipla-7 or C07E3.9 or Y69A2AL.2

25. DGR0008
   Protein component of bacterial diet [extracellular space] → Protein component of bacterial diet [cytosol]
   Genes: NA

26. DGR0001, EC 3.4.23.-, 3.4.-.-
   H2O + Protein component of bacterial diet → 0.049203 L-Glutamine + 0.049203 L-Glutamate + 0.04507 L-Aspartate + 0.096044 L-Alanine + 0.114544 Glycine + 0.04507 L-Asparagine + 0.040346 L-Serine + 0.047432 L-Threonine + 0.017123 L-Cysteine + 0.028735 L-Methionine + 0.04133 L-Proline + 0.017713 L-Histidine + 0.025782 L-Tyrosine + 0.034639 L-Phenylalanine + 0.010628 L-Tryptophan + 0.055304 L-Arginine + 0.084235 L-Leucine + 0.05432 L-Isoleucine + 0.064161 L-Lysine + 0.079118 L-Valine  (cytosol)
   Genes: asp-1 or asp-2 or asp-3 or asp-5 or K12H4.7

27. DGR0009
   RNA component of bacterial diet [extracellular space] → RNA component of bacterial diet [cytosol]
   Genes: NA

28. DGR0002
   H2O + RNA component of bacterial diet → H+ + 0.267606 AMP + 0.197183 CMP + 0.317684 GMP + 0.217527 UMP  (cytosol)
   Genes: ND

29. DGR0006
   Soluble pool in bacterial diet → 0.001172 FMN + 0.000443 Riboflavin + 0.002774 Flavin adenine dinucleotide oxidized + 0.00625 Molybdate + 0.0002 Ubiquinone-8 + 0.0002 Thiamin + 0.000903 Thiamine diphosphate + 0.0002 Adenosylcobalamin + 0.0002 Selenocysteine + 0.0002 Cob(I)alamin + 0.0002 Protoheme + 0.0002 Pyridoxine + 0.000893 Fe2+ + 0.0002 Pyridoxamine + 0.0002 Folate + 0.004018 N2-Acetyl-L-ornithine + 0.0002 (R)-Pantothenate + 0.0002 Pyridoxal + 0.0002 trimethylamine + 0.0002 O-Acetyl-L-serine  (extracellular space)
   Genes: NA

30. DGR0029
   2 H2O + Thiamine diphosphate → H+ + 2 Phosphate + Thiamin  (extracellular space)
   Genes: NA